# Cardiolipin Biosynthesis CL(14:0/16:1(9Z)/16:1(9Z)/22:5(4Z,7Z,10Z,13Z,16Z)) (SMP0274544)

Organism: Mus musculus
Category: Metabolite Pathway / Metabolic

## Summary
Cardiolipin (CL) is an important component of the inner mitochondrial membrane where it constitutes about 20% of the total lipid composition. It is essential for the optimal function of numerous enzymes that are involved in mitochondrial energy metabolism (Wikipedia). Cardiolipin biosynthesis occurs mainly in the mitochondria, but there also exists an alternative synthesis route for CDP-diacylglycerol that takes place in the endoplasmic reticulum. This second route may supplement this pathway. All membrane-localized enzymes are coloured dark green in the image. First, dihydroxyacetone phosphate (or glycerone phosphate) from glycolysis is used by the cytosolic enzyme glycerol-3-phosphate dehydrogenase [NAD(+)] to synthesize sn-glycerol 3-phosphate. Second, the mitochondrial outer membrane enzyme glycerol-3-phosphate acyltransferase esterifies an acyl-group to the sn-1 position of sn-glycerol 3-phosphate to form 1-acyl-sn-glycerol 3-phosphate (lysophosphatidic acid or LPA). Third, the enzyme 1-acyl-sn-glycerol-3-phosphate acyltransferase converts LPA into phosphatidic acid (PA or 1,2-diacyl-sn-glycerol 3-phosphate) by esterifying an acyl-group to the sn-2 position of the glycerol backbone. PA is then transferred to the inner mitochondrial membrane to continue cardiolipin synthesis. Fourth, magnesium-dependent phosphatidate cytidylyltransferase catalyzes the conversion of PA into CDP-diacylglycerol. Fifth, CDP-diacylglycerol--glycerol-3-phosphate 3-phosphatidyltransferase synthesizes phosphatidylglycerophosphate (PGP). Sixth, phosphatidylglycerophosphatase and protein-tyrosine phosphatase dephosphorylates PGP to form phosphatidylglycerol (PG). Last, cardiolipin synthase catalyzes the synthesis of cardiolipin by transferring a phosphatidyl group from a second CDP-diacylglycerol to PG. It requires a divalent metal cation cofactor.

## References
PMID 3027100, PMID 3755721, PMID 3015943, PMID 1721057, PMID 16682971, PMID 16141072